Pathway: Peptidoglycan biosynthesis - Blattabacterium sp. (Blattella germanica) Bge
KEGG pathway bbl00550
Organism: Blattabacterium sp. (Blattella germanica) Bge (Prokaryotes > Bacteria > Bacteroidota > Blattabacterium)
The steps and any description are KEGG's general ones. This genome's genes are matched to them by orthology.
Class: Metabolism > Glycan biosynthesis and metabolism

Peptidoglycan is a macromolecule made of long aminosugar strands cross-linked by short peptides. It forms the cell wall in bacteria surrounding the cytoplasmic membrane. The glycan strands are typically comprised of repeating N-acetylglucosamine (GlcNAc) and N-acetylmuramic acid (MurNAc) disaccharides. Each MurNAc is linked to a peptide of three to five amino acid residues. Disaccharide subunits are first assembled on the cytoplasmic side of the bacterial membrane on a polyisoprenoid anchor (lipid I and II). Polymerization of disaccharide subunits by transglycosylases and cross-linking of glycan strands by transpeptidases occur on the other side of the membrane. Bacterial cell wall biosynthesis inhibitors form a major class of antibiotics.

Reactions
  UDP-N-acetyl-alpha-D-glucosamine => UDP-N-acetyl-3-(1-carboxyvinyl)-D-glucosamine. Phosphoenolpyruvate + UDP-N-acetyl-alpha-D-glucosamine <=> UDP-N-acetyl-3-(1-carboxyvinyl)-D-glucosamine + Orthophosphate (R00660, EC 2.5.1.7). Catalysed by UDP-N-acetylglucosamine 1-carboxyvinyltransferase: murA (BLBBGE_135).
  UDP-N-acetyl-3-(1-carboxyvinyl)-D-glucosamine => UDP-N-acetylmuramate. UDP-N-acetylmuramate + NAD+ <=> UDP-N-acetyl-3-(1-carboxyvinyl)-D-glucosamine + NADH + H+ (R03191, EC 1.3.1.98). Catalysed by UDP-N-acetylmuramate dehydrogenase: murB (BLBBGE_376).
  UDP-N-acetylmuramate => UDP-N-acetylmuramoyl-L-alanine. ATP + UDP-N-acetylmuramate + L-Alanine <=> ADP + Orthophosphate + UDP-N-acetylmuramoyl-L-alanine (R03193, EC 6.3.2.8). Catalysed by UDP-N-acetylmuramate--alanine ligase: murC (BLBBGE_385).
  UDP-N-acetylmuramoyl-L-alanine => UDP-N-acetylmuramoyl-L-alanyl-D-glutamate. ATP + UDP-N-acetylmuramoyl-L-alanine + D-Glutamate <=> ADP + Orthophosphate + UDP-N-acetylmuramoyl-L-alanyl-D-glutamate (R02783, EC 6.3.2.9). Catalysed by UDP-N-acetylmuramoylalanine--D-glutamate ligase: murD (BLBBGE_388).
  UDP-N-acetylmuramoyl-L-alanyl-gamma-D-glutamyl-L-lysine + D-Alanyl-D-alanine => UDPMurNAc(oyl-L-Ala-D-gamma-Glu-L-Lys-D-Ala-D-Ala). ATP + UDP-N-acetylmuramoyl-L-alanyl-gamma-D-glutamyl-L-lysine + D-Alanyl-D-alanine <=> ADP + Orthophosphate + UDPMurNAc(oyl-L-Ala-D-gamma-Glu-L-Lys-D-Ala-D-Ala) (R04573, EC 6.3.2.10). Catalysed by UDP-N-acetylmuramoyl-tripeptide--D-alanyl-D-alanine ligase: murF (BLBBGE_100).
  UDPMurNAc(oyl-L-Ala-D-gamma-Glu-L-Lys-D-Ala-D-Ala) + di-trans,poly-cis-Undecaprenyl phosphate => MurAc(oyl-L-Ala-D-gamma-Glu-L-Lys-D-Ala-D-Ala)-diphospho-undecaprenol. UDPMurNAc(oyl-L-Ala-D-gamma-Glu-L-Lys-D-Ala-D-Ala) + di-trans,poly-cis-Undecaprenyl phosphate <=> UMP + MurAc(oyl-L-Ala-D-gamma-Glu-L-Lys-D-Ala-D-Ala)-diphospho-undecaprenol (R05629, EC 2.7.8.13). Catalysed by phospho-N-acetylmuramoyl-pentapeptide-transferase: mraY (BLBBGE_389).
  MurAc(oyl-L-Ala-D-gamma-Glu-L-Lys-D-Ala-D-Ala)-diphospho-undecaprenol => Undecaprenyl-diphospho-N-acetylmuramoyl-(N-acetylglucosamine)-L-alanyl-gamma-D-glutamyl-L-lysyl-D-alanyl-D-alanine. MurAc(oyl-L-Ala-D-gamma-Glu-L-Lys-D-Ala-D-Ala)-diphospho-undecaprenol + UDP-N-acetyl-alpha-D-glucosamine <=> Undecaprenyl-diphospho-N-acetylmuramoyl-(N-acetylglucosamine)-L-alanyl-gamma-D-glutamyl-L-lysyl-D-alanyl-D-alanine + UDP (R05662, EC 2.4.1.227). Catalysed by UDP-N-acetylglucosamine--N-acetylmuramyl-(pentapeptide) pyrophosphoryl-undecaprenol N-acetylglucosamine transferase: murG (BLBBGE_386).
  UDP-N-acetylmuramoyl-L-alanyl-D-glutamate => UDP-N-acetylmuramoyl-L-alanyl-gamma-D-glutamyl-meso-2,6-diaminopimelate. ATP + UDP-N-acetylmuramoyl-L-alanyl-D-glutamate + meso-2,6-Diaminoheptanedioate <=> ADP + Orthophosphate + UDP-N-acetylmuramoyl-L-alanyl-gamma-D-glutamyl-meso-2,6-diaminopimelate (R02788, EC 6.3.2.13). Catalysed by UDP-N-acetylmuramoyl-L-alanyl-D-glutamate--2,6-diaminopimelate ligase: murE (BLBBGE_390).
  UDP-N-acetylmuramoyl-L-alanyl-gamma-D-glutamyl-meso-2,6-diaminopimelate + D-Alanyl-D-alanine => UDP-N-acetylmuramoyl-L-alanyl-D-glutamyl-6-carboxy-L-lysyl-D-alanyl-D-alanine. ATP + UDP-N-acetylmuramoyl-L-alanyl-gamma-D-glutamyl-meso-2,6-diaminopimelate + D-Alanyl-D-alanine <=> ADP + Orthophosphate + UDP-N-acetylmuramoyl-L-alanyl-D-glutamyl-6-carboxy-L-lysyl-D-alanyl-D-alanine (R04617, EC 6.3.2.10). Catalysed by UDP-N-acetylmuramoyl-tripeptide--D-alanyl-D-alanine ligase: murF.
  UDP-N-acetylmuramoyl-L-alanyl-D-glutamyl-6-carboxy-L-lysyl-D-alanyl-D-alanine + di-trans,poly-cis-Undecaprenyl phosphate => Undecaprenyl-diphospho-N-acetylmuramoyl-L-alanyl-D-glutamyl-meso-2,6-diaminopimeloyl-D-alanyl-D-alanine. UDP-N-acetylmuramoyl-L-alanyl-D-glutamyl-6-carboxy-L-lysyl-D-alanyl-D-alanine + di-trans,poly-cis-Undecaprenyl phosphate <=> UMP + Undecaprenyl-diphospho-N-acetylmuramoyl-L-alanyl-D-glutamyl-meso-2,6-diaminopimeloyl-D-alanyl-D-alanine (R05630, EC 2.7.8.13). Catalysed by phospho-N-acetylmuramoyl-pentapeptide-transferase: mraY.
  Undecaprenyl-diphospho-N-acetylmuramoyl-L-alanyl-D-glutamyl-meso-2,6-diaminopimeloyl-D-alanyl-D-alanine => Undecaprenyl-diphospho-N-acetylmuramoyl-(N-acetylglucosamine)-L-alanyl-D-glutamyl-meso-2,6-diaminopimeloyl-D-alanyl-D-alanine. Undecaprenyl-diphospho-N-acetylmuramoyl-L-alanyl-D-glutamyl-meso-2,6-diaminopimeloyl-D-alanyl-D-alanine + UDP-N-acetyl-alpha-D-glucosamine <=> Undecaprenyl-diphospho-N-acetylmuramoyl-(N-acetylglucosamine)-L-alanyl-D-glutamyl-meso-2,6-diaminopimeloyl-D-alanyl-D-alanine + UDP (R05032, EC 2.4.1.227). Catalysed by UDP-N-acetylglucosamine--N-acetylmuramyl-(pentapeptide) pyrophosphoryl-undecaprenol N-acetylglucosamine transferase: murG.
  UDP-N-acetyl-3-(1-carboxyvinyl)-D-glucosamine => UDP-N-acetylmuramate. UDP-N-acetylmuramate + NADP+ <=> UDP-N-acetyl-3-(1-carboxyvinyl)-D-glucosamine + NADPH + H+ (R03192, EC 1.3.1.98). Catalysed by UDP-N-acetylmuramate dehydrogenase: murB.
  D-Alanine <=> D-Alanyl-D-alanine. ATP + 2 D-Alanine <=> ADP + Orthophosphate + D-Alanyl-D-alanine (R01150, EC 6.3.2.4). Catalysed by D-alanine-D-alanine ligase: ddlA (BLBBGE_126).
  trans,trans-Farnesyl diphosphate => di-trans,poly-cis-Undecaprenyl diphosphate. trans,trans-Farnesyl diphosphate + 8 Isopentenyl diphosphate <=> di-trans,poly-cis-Undecaprenyl diphosphate + 8 Diphosphate (R06447, EC 2.5.1.31). Catalysed by undecaprenyl diphosphate synthase: BLBBGE_087.
  di-trans,poly-cis-Undecaprenyl diphosphate => di-trans,poly-cis-Undecaprenyl phosphate. di-trans,poly-cis-Undecaprenyl diphosphate + H2O <=> di-trans,poly-cis-Undecaprenyl phosphate + Orthophosphate (R05627, EC 3.6.1.27). Catalysed by undecaprenyl-diphosphatase: BLBBGE_362.

Other genes on the map
  mrcA (BLBBGE_284): penicillin-binding protein 1A [K05366; EC 2.4.99.28, 3.4.16.4]
  mrdA (BLBBGE_004): penicillin-binding protein 2 [K05515; EC 3.4.16.4]
  ftsI (BLBBGE_391): penicillin-binding protein [K03587; EC 3.4.16.4]
